One subsystem of EMBL GEMs Blautia hydrogenotrophica DSM 10507, a genome-scale metabolic model of Blautia hydrogenotrophica DSM 10507: 5 reactions and 2 genes.
The model file names no subsystems; reactions are grouped by the subsystem or pathway that their identifiers have in BiGG, VMH, KEGG or MetaCyc, so a group may be only a fragment of its pathway.

1. Nicotinate-mononucleotide adenylyltransferase, EC 6.3.5.1
   ATP + Deamino-NAD+ + L-Glutamine + H2O => AMP + L-Glutamate + H+ + NAD+ + Diphosphate  (cytosol)
   Genes: BLHYD_RS13245

2. Nicotinamide ribonucleotide phosphohydrolase, EC 3.1.3.5
   H2O + NMN => Phosphate + N Ribosylnicotinamide C11H15N2O5  (cytosol)
   Genes: BLHYD_RS05085

3. Purine nucleoside phosphorylase, EC 2.4.2.1
   Phosphate + N Ribosylnicotinamide C11H15N2O5 <=> H+ + Nicotinamide + Alpha-D-Ribose 1-phosphate  (cytosol)

4. Nucleotide phosphatase, EC 2.4.2.1
   H+ + Nicotinate + Alpha-D-Ribose 1-phosphate => Phosphate + Nicotinate D-ribonucleoside  (cytosol)

5. Nicotinate D-ribonucleotide synthase (ATP), EC 2.7.1.173
   ATP + Nicotinate D-ribonucleoside => ADP + H+ + Nicotinate D-ribonucleotide  (cytosol)
   Genes: BLHYD_RS05085

Genes: BLHYD_RS13245, BLHYD_RS05085

Subsystem: NAD Metabolism